Metabolic pathways - Thalassotalea sp. LPB0316 (part 2 of 7)
KEGG pathway thab01100
Organism: Thalassotalea sp. LPB0316 (Prokaryotes > Bacteria > other Gammaproteobacteria > Thalassotalea)
Genes are placed on KEGG's reference pathway by orthology. The organism may not use every step.

## Riboflavin biosynthesis, plants and bacteria, GTP => riboflavin/FMN/FAD (module M00125, complete in this genome)
4. 5-Amino-6-(5'-phospho-D-ribitylamino)uracil <=> 5-Amino-6-(1-D-ribitylamino)uracil. 5-Amino-6-(5'-phospho-D-ribitylamino)uracil + H2O <=> 5-Amino-6-(1-D-ribitylamino)uracil + Orthophosphate (R07280, EC 3.1.3.104). Catalysed by FMN hydrolase / 5-amino-6-(5-phospho-D-ribitylamino)uracil phosphatase: LP316_03045.
5. New starting compound: D-Ribulose 5-phosphate <=> L-3,4-Dihydroxybutan-2-one 4-phosphate. D-Ribulose 5-phosphate <=> L-3,4-Dihydroxybutan-2-one 4-phosphate + Formate (R07281, EC 4.1.99.12). Catalysed by 3,4-dihydroxy 2-butanone 4-phosphate synthase / GTP cyclohydrolase II: ribB.
6. 5-Amino-6-(1-D-ribitylamino)uracil + L-3,4-Dihydroxybutan-2-one 4-phosphate <=> 6,7-Dimethyl-8-(D-ribityl)lumazine. 5-Amino-6-(1-D-ribitylamino)uracil + L-3,4-Dihydroxybutan-2-one 4-phosphate <=> 6,7-Dimethyl-8-(D-ribityl)lumazine + 2 H2O + Orthophosphate (R04457, EC 2.5.1.78). Catalysed by 6,7-dimethyl-8-ribityllumazine synthase: ribE (LP316_08415).
7. 6,7-Dimethyl-8-(D-ribityl)lumazine <=> Riboflavin. 2 6,7-Dimethyl-8-(D-ribityl)lumazine <=> Riboflavin + 5-Amino-6-(1-D-ribitylamino)uracil (R00066, EC 2.5.1.9). Catalysed by riboflavin synthase: LP316_06120, LP316_12255.
8. Riboflavin <=> FMN. ATP + Riboflavin <=> ADP + FMN (R00549, EC 2.7.1.26). Catalysed by riboflavin kinase / FMN adenylyltransferase: ribF (LP316_00180).
9. FMN <=> FAD. ATP + FMN <=> Diphosphate + FAD (R00161, EC 2.7.7.2). Catalysed by riboflavin kinase / FMN adenylyltransferase: ribF.

## Leucine degradation, leucine => acetoacetate + acetyl-CoA (module M00036, complete in this genome)
1. L-Leucine <=> 4-Methyl-2-oxopentanoate. L-Leucine + 2-Oxoglutarate <=> 4-Methyl-2-oxopentanoate + L-Glutamate (R01090, EC 2.6.1.42). Catalysed by branched-chain amino acid aminotransferase: LP316_02905.
2. 4-Methyl-2-oxopentanoate + Enzyme N6-(lipoyl)lysine => [Dihydrolipoyllysine-residue (2-methylpropanoyl)transferase] S-(3-methylbutanoyl)dihydrolipoyllysine. 4-Methyl-2-oxopentanoate + Thiamin diphosphate <=> 3-Methyl-1-hydroxybutyl-ThPP + CO2 (R07601, EC 1.2.4.4). Catalysed by 2-oxoisovalerate dehydrogenase E1 component subunit alpha: LP316_08160; 2-oxoisovalerate dehydrogenase E1 component subunit beta: LP316_08165; 2-oxoisovalerate dehydrogenase E1 component: LP316_00955. Then: 3-Methyl-1-hydroxybutyl-ThPP + Enzyme N6-(lipoyl)lysine <=> [Dihydrolipoyllysine-residue (2-methylpropanoyl)transferase] S-(3-methylbutanoyl)dihydrolipoyllysine + Thiamin diphosphate (R07602, EC 1.2.4.4). Catalysed by 2-oxoisovalerate dehydrogenase E1 component subunit alpha: LP316_08160; 2-oxoisovalerate dehydrogenase E1 component subunit beta: LP316_08165; 2-oxoisovalerate dehydrogenase E1 component: LP316_00955.
3. [Dihydrolipoyllysine-residue (2-methylpropanoyl)transferase] S-(3-methylbutanoyl)dihydrolipoyllysine <=> 3-Methylbutanoyl-CoA + Enzyme N6-(dihydrolipoyl)lysine. 3-Methylbutanoyl-CoA + Enzyme N6-(dihydrolipoyl)lysine <=> CoA + [Dihydrolipoyllysine-residue (2-methylpropanoyl)transferase] S-(3-methylbutanoyl)dihydrolipoyllysine (R04097, EC 2.3.1.168). Catalysed by 2-oxoisovalerate dehydrogenase E2 component (dihydrolipoyl transacylase): LP316_08170.
4. Enzyme N6-(dihydrolipoyl)lysine <=> Enzyme N6-(lipoyl)lysine. Reaction R07618 (lpdA), as in step 6 of module M00009.
5. From the product of step 3: 3-Methylbutanoyl-CoA <=> 3-Methylcrotonyl-CoA. 3-Methylbutanoyl-CoA + FAD <=> 3-Methylcrotonyl-CoA + FADH2 (R04095, EC 1.3.8.4, 1.3.8.7). Catalysed by acyl-CoA dehydrogenase: LP316_00405; isovaleryl-CoA dehydrogenase: LP316_10220.
6. 3-Methylcrotonyl-CoA <=> 3-Methylglutaconyl-CoA. ATP + 3-Methylcrotonyl-CoA + HCO3- <=> ADP + Orthophosphate + 3-Methylglutaconyl-CoA (R04138, EC 6.4.1.4). Catalysed by 3-methylcrotonyl-CoA carboxylase alpha subunit: LP316_10205; 3-methylcrotonyl-CoA carboxylase beta subunit: LP316_10215.
7. 3-Methylglutaconyl-CoA <=> (S)-3-Hydroxy-3-methylglutaryl-CoA. (S)-3-Hydroxy-3-methylglutaryl-CoA <=> 3-Methylglutaconyl-CoA + H2O (R02085, EC 4.2.1.18). Catalysed by methylglutaconyl-CoA hydratase: LP316_10210.
8. (S)-3-Hydroxy-3-methylglutaryl-CoA <=> Acetoacetate. (S)-3-Hydroxy-3-methylglutaryl-CoA <=> Acetyl-CoA + Acetoacetate (R01360, EC 4.1.3.4). Catalysed by hydroxymethylglutaryl-CoA lyase: LP316_10200.

## Methionine biosynthesis, aspartate => homoserine => methionine (module M00017, complete in this genome)
1. L-Aspartate <=> 4-Phospho-L-aspartate. ATP + L-Aspartate <=> ADP + 4-Phospho-L-aspartate (R00480, EC 2.7.2.4). Catalysed by aspartate kinase: lysC (LP316_09405); bifunctional aspartokinase / homoserine dehydrogenase 1: thrA (LP316_15750).
2. 4-Phospho-L-aspartate <=> L-Aspartate 4-semialdehyde. L-Aspartate 4-semialdehyde + Orthophosphate + NADP+ <=> 4-Phospho-L-aspartate + NADPH + H+ (R02291, EC 1.2.1.11). Catalysed by aspartate-semialdehyde dehydrogenase: LP316_13405.
3. L-Aspartate 4-semialdehyde <=> L-Homoserine. L-Homoserine + NAD+ <=> L-Aspartate 4-semialdehyde + NADH + H+ (R01773, EC 1.1.1.3). Catalysed by bifunctional aspartokinase / homoserine dehydrogenase 1: thrA. Alternatively: L-Homoserine + NADP+ <=> L-Aspartate 4-semialdehyde + NADPH + H+ (R01775, EC 1.1.1.3). Catalysed by bifunctional aspartokinase / homoserine dehydrogenase 1: thrA.
4. L-Homoserine <=> O-Succinyl-L-homoserine. Succinyl-CoA + L-Homoserine <=> CoA + O-Succinyl-L-homoserine (R01777, EC 2.3.1.46). Catalysed by homoserine O-succinyltransferase/O-acetyltransferase: metA (LP316_14760).
5. O-Succinyl-L-homoserine <=> L-Cystathionine. O-Succinyl-L-homoserine + L-Cysteine <=> L-Cystathionine + Succinate (R03260, EC 2.5.1.48). Catalysed by cystathionine gamma-synthase: metB (LP316_04380).
6. From the product of step 3: L-Homoserine <=> O-Phospho-L-homoserine. ATP + L-Homoserine <=> ADP + O-Phospho-L-homoserine (R01771, EC 2.7.1.39). Catalysed by homoserine kinase: thrB (LP316_15745).
7. O-Phospho-L-homoserine <=> L-Cystathionine. Reaction R13363. No gene is listed for this step.
8. L-Cystathionine <=> L-Homocysteine. L-Cystathionine + H2O <=> L-Homocysteine + Ammonia + Pyruvate (R01286, EC 4.4.1.13). Catalysed by cysteine-S-conjugate beta-lyase: LP316_11265.
9. L-Homocysteine <=> L-Methionine. 5-Methyltetrahydrofolate + L-Homocysteine <=> Tetrahydrofolate + L-Methionine (R00946, EC 2.1.1.13). Catalysed by 5-methyltetrahydrofolate--homocysteine methyltransferase: metH (LP316_14755).

## Deoxyribonucleotide biosynthesis, ADP/GDP/CDP/UDP => dATP/dGTP/dCTP/dUTP (module M00053, complete in this genome)
1. ADP <=> dADP. dADP + Thioredoxin disulfide + H2O <=> Thioredoxin + ADP (R02017, EC 1.17.4.1). Catalysed by ribonucleoside-diphosphate reductase alpha chain: nrdA (LP316_10655); ribonucleoside-diphosphate reductase beta chain: nrdB (LP316_10650).
2. dADP <=> dATP. ATP + dADP <=> ADP + dATP (R01137, EC 2.7.4.6). Catalysed by nucleoside-diphosphate kinase: ndk (LP316_06695).
3. New starting compound: GDP <=> dGDP. dGDP + Thioredoxin disulfide + H2O <=> GDP + Thioredoxin (R02019, EC 1.17.4.1). Catalysed by ribonucleoside-diphosphate reductase alpha chain: nrdA; ribonucleoside-diphosphate reductase beta chain: nrdB.
4. dGDP <=> dGTP. ATP + dGDP <=> ADP + dGTP (R01857, EC 2.7.4.6). Catalysed by nucleoside-diphosphate kinase: ndk.
5. New starting compound: CDP <=> dCDP. dCDP + Thioredoxin disulfide + H2O <=> Thioredoxin + CDP (R02024, EC 1.17.4.1). Catalysed by ribonucleoside-diphosphate reductase alpha chain: nrdA; ribonucleoside-diphosphate reductase beta chain: nrdB.
6. dCDP <=> dCTP. ATP + dCDP <=> ADP + dCTP (R02326, EC 2.7.4.6). Catalysed by nucleoside-diphosphate kinase: ndk.
7. New starting compound: UDP <=> dUDP. dUDP + Thioredoxin disulfide + H2O <=> Thioredoxin + UDP (R02018, EC 1.17.4.1). Catalysed by ribonucleoside-diphosphate reductase alpha chain: nrdA; ribonucleoside-diphosphate reductase beta chain: nrdB.
8. dUDP <=> dUTP. ATP + dUDP <=> ADP + dUTP (R02331, EC 2.7.4.6). Catalysed by nucleoside-diphosphate kinase: ndk.

## Gluconeogenesis, oxaloacetate => fructose-6P (module M00003, complete in this genome)
1. Oxaloacetate <=> Phosphoenolpyruvate. ATP + Oxaloacetate <=> ADP + Phosphoenolpyruvate + CO2 (R00341, EC 4.1.1.49). Catalysed by phosphoenolpyruvate carboxykinase (ATP): pckA (LP316_04595).
2. Phosphoenolpyruvate <=> 2-Phospho-D-glycerate. 2-Phospho-D-glycerate <=> Phosphoenolpyruvate + H2O (R00658, EC 4.2.1.11). Catalysed by enolase 1/2/3: eno (LP316_15910).
3. 2-Phospho-D-glycerate <=> 3-Phospho-D-glycerate (R01518, EC 5.4.2.12). Catalysed by 2,3-bisphosphoglycerate-independent phosphoglycerate mutase: LP316_04230.
4. 3-Phospho-D-glycerate <=> 3-Phospho-D-glyceroyl phosphate. ATP + 3-Phospho-D-glycerate <=> ADP + 3-Phospho-D-glyceroyl phosphate (R01512, EC 2.7.2.3). Catalysed by phosphoglycerate kinase: LP316_13805.
5. 3-Phospho-D-glyceroyl phosphate <=> D-Glyceraldehyde 3-phosphate. D-Glyceraldehyde 3-phosphate + Orthophosphate + NAD+ <=> 3-Phospho-D-glyceroyl phosphate + NADH + H+ (R01061, EC 1.2.1.12). Catalysed by glyceraldehyde 3-phosphate dehydrogenase (phosphorylating): LP316_11930, gap (LP316_11950).
6. D-Glyceraldehyde 3-phosphate <=> Glycerone phosphate (R01015, EC 5.3.1.1). Catalysed by triosephosphate isomerase (TIM): LP316_13180.
7. Glycerone phosphate + D-Glyceraldehyde 3-phosphate <=> D-Fructose 1,6-bisphosphate. D-Fructose 1,6-bisphosphate <=> Glycerone phosphate + D-Glyceraldehyde 3-phosphate (R01068, EC 4.1.2.13). Catalysed by fructose-bisphosphate aldolase, class II: fbaA (LP316_05100), LP316_13810.
8. D-Fructose 1,6-bisphosphate <=> D-Fructose 6-phosphate. D-Fructose 1,6-bisphosphate + H2O <=> D-Fructose 6-phosphate + Orthophosphate (R00762, EC 3.1.3.11). Catalysed by fructose-1,6-bisphosphatase I: LP316_05040.

## Methylcitrate cycle (module M00982, complete in this genome)
1. Oxaloacetate + Propanoyl-CoA <=> 2-Methylcitrate. 2-Methylcitrate + CoA <=> Propanoyl-CoA + Oxaloacetate + H2O (R00931, EC 2.3.3.5). Catalysed by 2-methylcitrate synthase: prpC.
2. 2-Methylcitrate <=> 2-Methyl-trans-aconitate. 2-Methylcitrate <=> 2-Methyl-trans-aconitate + H2O (R11263, EC 4.2.1.117). Catalysed by 2-methylcitrate dehydratase (2-methyl-trans-aconitate forming): acnD (LP316_10840).
3. 2-Methyl-trans-aconitate <=> (Z)-But-2-ene-1,2,3-tricarboxylate (R11264, EC 5.3.3.-). Catalysed by 2-methylaconitate isomerase: prpF (LP316_10845).
4. (Z)-But-2-ene-1,2,3-tricarboxylate <=> (2S,3R)-3-Hydroxybutane-1,2,3-tricarboxylate. (2S,3R)-3-Hydroxybutane-1,2,3-tricarboxylate <=> (Z)-But-2-ene-1,2,3-tricarboxylate + H2O (R04425, EC 4.2.1.99). Catalysed by aconitate hydratase 2 / 2-methylisocitrate dehydratase: acnB, LP316_00725.
5. (2S,3R)-3-Hydroxybutane-1,2,3-tricarboxylate <=> Succinate. (2S,3R)-3-Hydroxybutane-1,2,3-tricarboxylate <=> Pyruvate + Succinate (R00409, EC 4.1.3.30). Catalysed by isocitrate/methylisocitrate lyase: LP316_13835; methylisocitrate lyase: prpB (LP316_10830).
6. Succinate <=> Fumarate. Reaction R02164 (sdhA, LP316_08020, sdhC, sdhD), as in step 8 of module M00009.
7. Fumarate <=> (S)-Malate. Reaction R01082 (LP316_12720), as in step 9 of module M00009.
8. (S)-Malate <=> Oxaloacetate. Reaction R00342 (mdh), as in step 10 of module M00009.

## Shikimate pathway, phosphoenolpyruvate + erythrose-4P => chorismate (module M00022, complete in this genome)
1. Phosphoenolpyruvate + D-Erythrose 4-phosphate <=> 2-Dehydro-3-deoxy-D-arabino-heptonate 7-phosphate. Phosphoenolpyruvate + D-Erythrose 4-phosphate + H2O <=> 2-Dehydro-3-deoxy-D-arabino-heptonate 7-phosphate + Orthophosphate (R01826, EC 2.5.1.54). Catalysed by 3-deoxy-7-phosphoheptulonate synthase: LP316_06520, LP316_11365, aroG (LP316_11390); 3-deoxy-7-phosphoheptulonate synthase: aroF (LP316_10030).
2. 2-Dehydro-3-deoxy-D-arabino-heptonate 7-phosphate <=> 3-Dehydroquinate. 2-Dehydro-3-deoxy-D-arabino-heptonate 7-phosphate <=> 3-Dehydroquinate + Orthophosphate (R03083, EC 4.2.3.4). Catalysed by 3-dehydroquinate synthase: aroB (LP316_04480).
3. 3-Dehydroquinate <=> 3-Dehydroshikimate. 3-Dehydroquinate <=> 3-Dehydroshikimate + H2O (R03084, EC 4.2.1.10). Catalysed by 3-dehydroquinate dehydratase II: aroQ (LP316_05080).
4. 3-Dehydroshikimate <=> Shikimate. Shikimate + NADP+ <=> 3-Dehydroshikimate + NADPH + H+ (R02413, EC 1.1.1.25). Catalysed by shikimate dehydrogenase: aroE (LP316_03665).
5. Shikimate <=> Shikimate 3-phosphate. ATP + Shikimate <=> ADP + Shikimate 3-phosphate (R02412, EC 2.7.1.71). Catalysed by shikimate kinase: aroK (LP316_04475).
6. Shikimate 3-phosphate <=> 5-O-(1-Carboxyvinyl)-3-phosphoshikimate. Phosphoenolpyruvate + Shikimate 3-phosphate <=> Orthophosphate + 5-O-(1-Carboxyvinyl)-3-phosphoshikimate (R03460, EC 2.5.1.19). Catalysed by 3-phosphoshikimate 1-carboxyvinyltransferase: aroA (LP316_10695).
7. 5-O-(1-Carboxyvinyl)-3-phosphoshikimate <=> Chorismate. 5-O-(1-Carboxyvinyl)-3-phosphoshikimate <=> Chorismate + Orthophosphate (R01714, EC 4.2.3.5). Catalysed by chorismate synthase: aroC (LP316_08730).

## Pyridoxal phosphate biosynthesis, erythrose-4P => pyridoxal-P (module M00124, complete in this genome)
1. D-Erythrose 4-phosphate <=> 4-Phospho-D-erythronate. D-Erythrose 4-phosphate + NAD+ + H2O <=> 4-Phospho-D-erythronate + NADH + H+ (R01825, EC 1.2.1.72). Catalysed by D-erythrose 4-phosphate dehydrogenase: epd (LP316_13800).
2. 4-Phospho-D-erythronate <=> 2-Oxo-3-hydroxy-4-phosphobutanoate. 4-Phospho-D-erythronate + NAD+ <=> 2-Oxo-3-hydroxy-4-phosphobutanoate + NADH + H+ (R04210, EC 1.1.1.290). Catalysed by erythronate-4-phosphate dehydrogenase: LP316_13410.
3. 2-Oxo-3-hydroxy-4-phosphobutanoate <=> O-Phospho-4-hydroxy-L-threonine. O-Phospho-4-hydroxy-L-threonine + 2-Oxoglutarate <=> 2-Oxo-3-hydroxy-4-phosphobutanoate + L-Glutamate (R05085, EC 2.6.1.52). Catalysed by phosphoserine aminotransferase: serC (LP316_10690).
4. O-Phospho-4-hydroxy-L-threonine <=> 2-Amino-3-oxo-4-phosphonooxybutyrate. O-Phospho-4-hydroxy-L-threonine + NAD+ <=> 2-Amino-3-oxo-4-phosphonooxybutyrate + NADH + H+ (R05681, EC 1.1.1.262). Catalysed by 4-hydroxythreonine-4-phosphate dehydrogenase: pdxA (LP316_04900).
5. 2-Amino-3-oxo-4-phosphonooxybutyrate <=> 3-Amino-2-oxopropyl phosphate. 2-Amino-3-oxo-4-phosphonooxybutyrate <=> 3-Amino-2-oxopropyl phosphate + CO2 (R07406, EC 1.1.1.262). Catalysed by 4-hydroxythreonine-4-phosphate dehydrogenase: pdxA.
6. 3-Amino-2-oxopropyl phosphate <=> Pyridoxine phosphate. 3-Amino-2-oxopropyl phosphate + 1-Deoxy-D-xylulose 5-phosphate <=> Pyridoxine phosphate + Orthophosphate + 2 H2O (R05838, EC 2.6.99.2). Catalysed by pyridoxine 5-phosphate synthase: pdxJ (LP316_14985).
7. Pyridoxine phosphate <=> Pyridoxal phosphate. Pyridoxine phosphate + Oxygen <=> Hydrogen peroxide + Pyridoxal phosphate (R00278, EC 1.4.3.5). Catalysed by pyridoxamine 5'-phosphate oxidase: pdxH (LP316_06610).

## Tryptophan biosynthesis, chorismate => tryptophan (module M00023, complete in this genome)
1. Chorismate <=> Anthranilate. Chorismate + Ammonia <=> Anthranilate + Pyruvate + H2O (R00985, EC 4.1.3.27). Catalysed by anthranilate synthase component I: LP316_10025; anthranilate synthase component II: LP316_01905, LP316_10020. Alternatively: Chorismate + L-Glutamine <=> Anthranilate + Pyruvate + L-Glutamate (R00986, EC 4.1.3.27). Catalysed by anthranilate synthase component I: LP316_10025; anthranilate synthase component II: LP316_01905, LP316_10020.
2. Anthranilate <=> N-(5-Phospho-D-ribosyl)anthranilate. N-(5-Phospho-D-ribosyl)anthranilate + Diphosphate <=> Anthranilate + 5-Phospho-alpha-D-ribose 1-diphosphate (R01073, EC 2.4.2.18). Catalysed by anthranilate phosphoribosyltransferase: trpD (LP316_10015).
3. N-(5-Phospho-D-ribosyl)anthranilate <=> 1-(2-Carboxyphenylamino)-1-deoxy-D-ribulose 5-phosphate (R03509, EC 5.3.1.24). Catalysed by indole-3-glycerol phosphate synthase / phosphoribosylanthranilate isomerase: trpCF (LP316_10010).
4. 1-(2-Carboxyphenylamino)-1-deoxy-D-ribulose 5-phosphate <=> Indoleglycerol phosphate. 1-(2-Carboxyphenylamino)-1-deoxy-D-ribulose 5-phosphate <=> Indoleglycerol phosphate + CO2 + H2O (R03508, EC 4.1.1.48). Catalysed by indole-3-glycerol phosphate synthase / phosphoribosylanthranilate isomerase: trpCF.
5. Indoleglycerol phosphate <=> L-Tryptophan. L-Serine + Indoleglycerol phosphate <=> L-Tryptophan + D-Glyceraldehyde 3-phosphate + H2O (R02722, EC 4.2.1.20). Catalysed by tryptophan synthase alpha chain: trpA (LP316_10000); tryptophan synthase beta chain: trpB (LP316_10005).

## Glyoxylate cycle (module M00012, complete in this genome)
1. Acetyl-CoA + Oxaloacetate <=> Citrate. Reaction R00351 (LP316_08000, prpC), as in step 1 of module M00009.
2. Citrate <=> cis-Aconitate. Reaction R01325 (acnB, LP316_00725), as in step 2 of module M00009.
3. cis-Aconitate <=> Isocitrate. Reaction R01900 (acnB, LP316_00725), as in step 2 of module M00009.
4. Isocitrate <=> Glyoxylate. Isocitrate <=> Succinate + Glyoxylate (R00479, EC 4.1.3.1). Catalysed by isocitrate/methylisocitrate lyase: LP316_13835.
5. Acetyl-CoA + Glyoxylate <=> (S)-Malate. (S)-Malate + CoA <=> Acetyl-CoA + H2O + Glyoxylate (R00472, EC 2.3.3.9). Catalysed by malate synthase: LP316_13865.
6. (S)-Malate <=> Oxaloacetate. Reaction R00342 (mdh), as in step 10 of module M00009.

## Guanine ribonucleotide biosynthesis, IMP => GDP,GTP (module M00050, complete in this genome)
1. IMP <=> Xanthosine 5'-phosphate. IMP + NAD+ + H2O <=> Xanthosine 5'-phosphate + NADH + H+ (R01130, EC 1.1.1.205). Catalysed by IMP dehydrogenase: guaB (LP316_06750).
2. Xanthosine 5'-phosphate <=> GMP. ATP + Xanthosine 5'-phosphate + Ammonia <=> AMP + Diphosphate + GMP (R01230, EC 6.3.5.2). Catalysed by GMP synthase (glutamine-hydrolysing): guaA (LP316_06755). Alternatively: ATP + Xanthosine 5'-phosphate + L-Glutamine + H2O <=> AMP + Diphosphate + GMP + L-Glutamate (R01231, EC 6.3.5.2). Catalysed by GMP synthase (glutamine-hydrolysing): guaA.
3. GMP <=> GDP. ATP + GMP <=> ADP + GDP (R00332, EC 2.7.4.8). Catalysed by guanylate kinase: gmk (LP316_02815).
4. GDP <=> GTP. ATP + GDP <=> ADP + GTP (R00330, EC 2.7.4.6). Catalysed by nucleoside-diphosphate kinase: ndk.

## Pyrimidine ribonucleotide biosynthesis, UMP => UDP/UTP,CDP/CTP (module M00052, complete in this genome)
1. UMP <=> UDP. ATP + UMP <=> ADP + UDP (R00158, EC 2.7.4.22). Catalysed by uridylate kinase: pyrH (LP316_09580).
2. UDP <=> UTP. ATP + UDP <=> ADP + UTP (R00156, EC 2.7.4.6). Catalysed by nucleoside-diphosphate kinase: ndk.
3. UTP <=> CTP. ATP + UTP + Ammonia <=> ADP + Orthophosphate + CTP (R00571, EC 6.3.4.2). Catalysed by CTP synthase: LP316_15905. Alternatively: ATP + UTP + L-Glutamine + H2O <=> ADP + Orthophosphate + CTP + L-Glutamate (R00573, EC 6.3.4.2). Catalysed by CTP synthase: LP316_15905.
4. CTP <=> CDP. ATP + CDP <=> ADP + CTP (R00570, EC 2.7.4.6). Catalysed by nucleoside-diphosphate kinase: ndk.

## Histidine degradation, histidine => N-formiminoglutamate => glutamate (module M00045, complete in this genome)
1. L-Histidine <=> Urocanate. L-Histidine <=> Urocanate + Ammonia (R01168, EC 4.3.1.3). Catalysed by histidine ammonia-lyase: hutH (LP316_14210).
2. Urocanate <=> 4-Imidazolone-5-propanoate. 4-Imidazolone-5-propanoate <=> Urocanate + H2O (R02914, EC 4.2.1.49). Catalysed by urocanate hydratase: LP316_14205.
3. 4-Imidazolone-5-propanoate <=> N-Formimino-L-glutamate. 4-Imidazolone-5-propanoate + H2O <=> N-Formimino-L-glutamate (R02288, EC 3.5.2.7). Catalysed by imidazolonepropionase: LP316_01420.
4. N-Formimino-L-glutamate <=> N-Formyl-L-glutamate. N-Formimino-L-glutamate + H2O <=> N-Formyl-L-glutamate + Ammonia (R02286, EC 3.5.3.13). Catalysed by formimidoylglutamate deiminase: LP316_02475.
5. N-Formyl-L-glutamate <=> L-Glutamate. N-Formyl-L-glutamate + H2O <=> Formate + L-Glutamate (R00525, EC 3.5.1.68). Catalysed by N-formylglutamate deformylase: hutG (LP316_02470).

## NAD biosynthesis, aspartate => quinolinate => NAD (module M00115, complete in this genome)
1. L-Aspartate <=> Iminoaspartate. L-Aspartate + Oxygen <=> Iminoaspartate + Hydrogen peroxide (R00481, EC 1.4.3.16). Catalysed by L-aspartate oxidase: nadB (LP316_15035).
2. Iminoaspartate <=> Quinolinate. Quinolinate + 2 H2O + Orthophosphate <=> Iminoaspartate + Glycerone phosphate (R04292, EC 2.5.1.72). Catalysed by quinolinate synthase: nadA (LP316_08300).
3. Quinolinate <=> Nicotinate D-ribonucleotide. Nicotinate D-ribonucleotide + Diphosphate + CO2 <=> Quinolinate + 5-Phospho-alpha-D-ribose 1-diphosphate (R03348, EC 2.4.2.19). Catalysed by nicotinate-nucleotide pyrophosphorylase (carboxylating): nadC (LP316_00780).
4. Nicotinate D-ribonucleotide <=> Deamino-NAD+. ATP + Nicotinate D-ribonucleotide <=> Diphosphate + Deamino-NAD+ (R03005, EC 2.7.7.18). Catalysed by nicotinate-nucleotide adenylyltransferase: nadD (LP316_08780).
5. Deamino-NAD+ <=> NAD+. ATP + Deamino-NAD+ + Ammonia <=> AMP + Diphosphate + NAD+ (R00189, EC 6.3.1.5). Catalysed by NAD+ synthase: nadE (LP316_00120).

## Biotin biosynthesis, pimeloyl-ACP/CoA => biotin (module M00123, complete in this genome)
1. Pimeloyl-[acyl-carrier protein] <=> 8-Amino-7-oxononanoate. Pimeloyl-[acyl-carrier protein] + L-Alanine <=> 8-Amino-7-oxononanoate + Acyl-carrier protein + CO2 (R10124, EC 2.3.1.47). Catalysed by 8-amino-7-oxononanoate synthase: LP316_11055.
2. New starting compound: Pimeloyl-CoA <=> 8-Amino-7-oxononanoate. Pimeloyl-CoA + L-Alanine <=> 8-Amino-7-oxononanoate + CoA + CO2 (R03210, EC 2.3.1.47). Catalysed by 8-amino-7-oxononanoate synthase: LP316_11055.
3. 8-Amino-7-oxononanoate <=> 7,8-Diaminononanoate. S-Adenosyl-L-methionine + 8-Amino-7-oxononanoate <=> S-Adenosyl-4-methylthio-2-oxobutanoate + 7,8-Diaminononanoate (R03231, EC 2.6.1.62). Catalysed by adenosylmethionine---8-amino-7-oxononanoate aminotransferase: bioA (LP316_11045).
4. 7,8-Diaminononanoate <=> Dethiobiotin. ATP + 7,8-Diaminononanoate + CO2 <=> ADP + Orthophosphate + Dethiobiotin (R03182, EC 6.3.3.3). Catalysed by dethiobiotin synthetase: bioD (LP316_11065).
5. Dethiobiotin <=> Biotin. Dethiobiotin + Sulfur donor + 2 S-Adenosyl-L-methionine + 2 e- + 2 H+ <=> Biotin + 2 L-Methionine + 2 5'-Deoxyadenosine (R01078, EC 2.8.1.6). Catalysed by biotin synthase: bioB (LP316_11050).

## Molybdenum cofactor biosynthesis, GTP => molybdenum cofactor (module M00880, complete in this genome)
1. GTP <=> (8S)-3',8-Cyclo-7,8-dihydroguanosine 5'-triphosphate. GTP + S-Adenosyl-L-methionine + Reduced acceptor <=> (8S)-3',8-Cyclo-7,8-dihydroguanosine 5'-triphosphate + 5'-Deoxyadenosine + L-Methionine + Acceptor (R09394, EC 4.1.99.22). Catalysed by GTP 3',8-cyclase: moaA (LP316_15845).
2. (8S)-3',8-Cyclo-7,8-dihydroguanosine 5'-triphosphate <=> Precursor Z. (8S)-3',8-Cyclo-7,8-dihydroguanosine 5'-triphosphate + H2O <=> Precursor Z + Diphosphate (R11372, EC 4.6.1.17). Catalysed by cyclic pyranopterin monophosphate synthase: moaC (LP316_15860).
3. Precursor Z <=> Molybdopterin. Precursor Z + 2 Thiocarboxy-[sulfur-carrier protein] <=> Molybdopterin + 2 Sulfur-carrier protein (R09395, EC 2.8.1.12). Catalysed by molybdopterin synthase catalytic subunit: moaE (LP316_15870).
4. Molybdopterin <=> Adenylated molybdopterin. ATP + Molybdopterin <=> Diphosphate + Adenylated molybdopterin (R09726, EC 2.7.7.75). Catalysed by molybdopterin adenylyltransferase: moaB (LP316_15855).
5. Adenylated molybdopterin <=> Molybdoenzyme molybdenum cofactor. Adenylated molybdopterin + Molybdate <=> Molybdoenzyme molybdenum cofactor + AMP + H2O (R09735, EC 2.10.1.1). Catalysed by molybdopterin molybdotransferase: moeA (LP316_15840).

## Adenine ribonucleotide biosynthesis, IMP => ADP,ATP (module M00049, complete in this genome)
1. IMP <=> N6-(1,2-Dicarboxyethyl)-AMP. GTP + IMP + L-Aspartate <=> GDP + Orthophosphate + N6-(1,2-Dicarboxyethyl)-AMP (R01135, EC 6.3.4.4). Catalysed by adenylosuccinate synthase: LP316_04365.
2. N6-(1,2-Dicarboxyethyl)-AMP <=> AMP. N6-(1,2-Dicarboxyethyl)-AMP <=> Fumarate + AMP (R01083, EC 4.3.2.2). Catalysed by adenylosuccinate lyase: purB.
3. AMP <=> ADP. ATP + AMP <=> 2 ADP (R00127, EC 2.7.4.3). Catalysed by adenylate kinase: adk (LP316_09705).
4. ADP <=> ATP. ATP + NDP <=> ADP + Nucleoside triphosphate (R00331, EC 2.7.4.6). Catalysed by nucleoside-diphosphate kinase: ndk.

## Polyamine biosynthesis, arginine => agmatine => putrescine => spermidine (module M00133, complete in this genome)
1. L-Arginine <=> Agmatine. L-Arginine <=> Agmatine + CO2 (R00566, EC 4.1.1.19). Catalysed by arginine decarboxylase: speA (LP316_02950), speA (LP316_05850), LP316_05860.
2. Agmatine <=> Putrescine. Agmatine + H2O <=> Putrescine + Urea (R01157, EC 3.5.3.11). Catalysed by agmatinase: speB (LP316_05845).
3. New starting compound: S-Adenosyl-L-methionine <=> S-Adenosylmethioninamine. S-Adenosyl-L-methionine + H+ <=> S-Adenosylmethioninamine + CO2 (R00178, EC 4.1.1.50). Catalysed by S-adenosylmethionine decarboxylase: speD (LP316_01945).
4. S-Adenosylmethioninamine + Putrescine <=> Spermidine. S-Adenosylmethioninamine + Putrescine <=> 5'-Methylthioadenosine + Spermidine (R01920, EC 2.5.1.16). Catalysed by spermidine synthase: LP316_01850, speE (LP316_02945), LP316_06445.

## CMP-KDO biosynthesis, ribulose-5P => CMP-KDO (module M00063, complete in this genome)
1. D-Ribulose 5-phosphate <=> D-Arabinose 5-phosphate. D-Arabinose 5-phosphate <=> D-Ribulose 5-phosphate (R01530, EC 5.3.1.13). Catalysed by arabinose-5-phosphate isomerase: LP316_06305.
2. D-Arabinose 5-phosphate <=> 3-Deoxy-D-manno-octulosonate 8-phosphate. 3-Deoxy-D-manno-octulosonate 8-phosphate + Orthophosphate <=> Phosphoenolpyruvate + D-Arabinose 5-phosphate + H2O (R03254, EC 2.5.1.55). Catalysed by 2-dehydro-3-deoxyphosphooctonate aldolase (KDO 8-P synthase): kdsA (LP316_09155).
3. 3-Deoxy-D-manno-octulosonate 8-phosphate <=> 3-Deoxy-D-manno-octulosonate. 3-Deoxy-D-manno-octulosonate 8-phosphate + H2O <=> 3-Deoxy-D-manno-octulosonate + Orthophosphate (R03350, EC 3.1.3.45). Catalysed by 3-deoxy-D-manno-octulosonate 8-phosphate phosphatase (KDO 8-P phosphatase): kdsC (LP316_06300).
4. 3-Deoxy-D-manno-octulosonate <=> CMP-3-deoxy-D-manno-octulosonate. CTP + 3-Deoxy-D-manno-octulosonate <=> Diphosphate + CMP-3-deoxy-D-manno-octulosonate (R03351, EC 2.7.7.38). Catalysed by 3-deoxy-manno-octulosonate cytidylyltransferase (CMP-KDO synthetase): kdsB (LP316_08900).

## Entner-Doudoroff pathway, glucose-6P => glyceraldehyde-3P + pyruvate (module M00008, complete in this genome)
1. beta-D-Glucose 6-phosphate <=> D-Glucono-1,5-lactone 6-phosphate. Reaction R02736 (zwf), as in step 1 of module M00004.
2. D-Glucono-1,5-lactone 6-phosphate <=> 6-Phospho-D-gluconate. Reaction R02035 (pgl), as in step 2 of module M00004.
3. 6-Phospho-D-gluconate <=> 2-Dehydro-3-deoxy-6-phospho-D-gluconate. 6-Phospho-D-gluconate <=> 2-Dehydro-3-deoxy-6-phospho-D-gluconate + H2O (R02036, EC 4.2.1.12). Catalysed by phosphogluconate dehydratase: LP316_11100.
4. 2-Dehydro-3-deoxy-6-phospho-D-gluconate <=> D-Glyceraldehyde 3-phosphate + Pyruvate (R05605, EC 4.1.2.14). Catalysed by 2-dehydro-3-deoxyphosphogluconate aldolase / (4S)-4-hydroxy-2-oxoglutarate aldolase: LP316_11110.

## Assimilatory sulfate reduction, sulfate => H2S (module M00176, complete in this genome)
1. Sulfate <=> Adenylyl sulfate. ATP + Sulfate <=> Diphosphate + Adenylyl sulfate (R00529, EC 2.7.7.4). Catalysed by sulfate adenylyltransferase subunit 1: cysN (LP316_08600); sulfate adenylyltransferase subunit 2: cysD (LP316_08590).
2. Adenylyl sulfate <=> 3'-Phosphoadenylyl sulfate. ATP + Adenylyl sulfate <=> ADP + 3'-Phosphoadenylyl sulfate (R00509, EC 2.7.1.25). Catalysed by adenylylsulfate kinase: cysC (LP316_08610).
3. 3'-Phosphoadenylyl sulfate <=> Sulfite. Thioredoxin + 3'-Phosphoadenylyl sulfate <=> Thioredoxin disulfide + Sulfite + Adenosine 3',5'-bisphosphate (R02021, EC 1.8.4.8). Catalysed by phosphoadenosine phosphosulfate reductase: cysH (LP316_01310).
4. Sulfite <=> Hydrogen sulfide. Hydrogen sulfide + 3 NADP+ + 3 H2O <=> Sulfite + 3 NADPH + 3 H+ (R00858, EC 1.8.1.2). Catalysed by sulfite reductase (NADPH) flavoprotein alpha-component: LP316_01320; sulfite reductase (NADPH) hemoprotein beta-component: cysI (LP316_01315).

## Glycine cleavage system (module M00621, complete in this genome)
1. Glycine + Lipoylprotein <=> [Protein]-S8-aminomethyldihydrolipoyllysine + CO2 (R03425, EC 1.4.4.2). Catalysed by glycine cleavage system P protein (glycine dehydrogenase): gcvP (LP316_15485).
2. [Protein]-S8-aminomethyldihydrolipoyllysine + Tetrahydrofolate <=> Dihydrolipoylprotein + 5,10-Methylenetetrahydrofolate + Ammonia (R04125, EC 2.1.2.10). Catalysed by glycine cleavage system T protein (aminomethyltransferase): gcvT (LP316_15495).
3. Dihydrolipoylprotein <=> Lipoylprotein. Dihydrolipoylprotein + NAD+ <=> Lipoylprotein + NADH + H+ (R03815, EC 1.8.1.4). Catalysed by dihydrolipoyl dehydrogenase: lpdA.
4. From the substrate of step 2: Glycine + Tetrahydrofolate <=> Ammonia + 5,10-Methylenetetrahydrofolate. Glycine + Tetrahydrofolate + NAD+ <=> 5,10-Methylenetetrahydrofolate + Ammonia + CO2 + NADH + H+ (R01221, EC 1.4.1.27). Catalysed by glycine cleavage system P protein (glycine dehydrogenase): gcvP; dihydrolipoyl dehydrogenase: lpdA; glycine cleavage system T protein (aminomethyltransferase): gcvT; glycine cleavage system H protein: gcvH (LP316_15490).

## Leucine biosynthesis, 2-oxoisovalerate => 2-oxoisocaproate (module M00432, complete in this genome)
1. 3-Methyl-2-oxobutanoic acid + Acetyl-CoA <=> alpha-Isopropylmalate. alpha-Isopropylmalate + CoA <=> Acetyl-CoA + 3-Methyl-2-oxobutanoic acid + H2O (R01213, EC 2.3.3.13). Catalysed by 2-isopropylmalate synthase: leuA (LP316_06385).
